# Cardiolipin Biosynthesis CL(18:1(9Z)/18:2(9Z,11Z)/18:2(9Z,12Z)/18:1(9Z)) (SMP0292197)

Organism: Mus musculus
Category: Metabolite Pathway / Metabolic

## Reactions among these elements
1. Dihydroxyacetone phosphate + NADH => Glycerol 3-phosphate + NAD; enzyme: Glycerol-3-phosphate dehydrogenase [NAD(+)], cytoplasmic (Gpd1)
2. Oleoyl-CoA + Glycerol 3-phosphate => Coenzyme A + LysoPA(18:1(9Z)/0:0); enzyme: Glycerol-3-phosphate acyltransferase (Gpam), glycerol-3-phosphate acyltransferase

## Proteins
Glycerol-3-phosphate dehydrogenase [NAD(+)], cytoplasmic (Gpd1, P13707); Glycerol-3-phosphate dehydrogenase [NAD(+)], cytoplasmic (Gpd1, Q5DTS5); 1-Acyl-sn-glycerol-3-phosphate acyltransferase epsilon (Agpat5, Q9D1E8); 1-acyl-sn-glycerol-3-phosphate acyltransferase epsilon (Agpat5, Q8CGN6); Phosphatidate cytidylyltransferase 2 (Cds2, Q99L43); Phosphatidate cytidylyltransferase 2 (Cds2, Q6NSU1); CDP-diacylglycerol--glycerol-3-phosphate 3-phosphatidyltransferase, mitochondrial (Pgs1, Q8BHF7); CDP-diacylglycerol--glycerol-3-phosphate 3-phosphatidyltransferase, mitochondrial (Pgs1, Q8R4R7); Phosphatidylglycerophosphatase and protein-tyrosine phosphatase 1 (Ptpmt1, Q66GT5); Phosphatidylglycerophosphatase and protein-tyrosine phosphatase 1 (Ptpmt1, Q9D622); Glycerol-3-phosphate acyltransferase; Cardiolipin synthase

## Genes in the diagram
Gpam, Crls1

## Metabolites
(9Z,11Z)-Octadecadienoyl-CoA; CDP-DG(18:2(9Z,12Z)/18:1(9Z)); Coenzyme A; Cytidine monophosphate; Cytidine triphosphate; Dihydroxyacetone phosphate; Glycerol 3-phosphate; Hydrogen Ion; LysoPA(18:1(9Z)/0:0); NAD; NADH; Oleoyl-CoA; PG(16:0/16:0); Phosphate; Pyrophosphate; Water

## Description
Cardiolipin (CL) is an important component of the inner mitochondrial membrane where it constitutes about 20% of the total lipid composition. It is essential for the optimal function of numerous enzymes that are involved in mitochondrial energy metabolism (Wikipedia). Cardiolipin biosynthesis occurs mainly in the mitochondria, but there also exists an alternative synthesis route for CDP-diacylglycerol that takes place in the endoplasmic reticulum. This second route may supplement this pathway. All membrane-localized enzymes are coloured dark green in the image. First, dihydroxyacetone phosphate (or glycerone phosphate) from glycolysis is used by the cytosolic enzyme glycerol-3-phosphate dehydrogenase [NAD(+)] to synthesize sn-glycerol 3-phosphate. Second, the mitochondrial outer membrane enzyme glycerol-3-phosphate acyltransferase esterifies an acyl-group to the sn-1 position of sn-glycerol 3-phosphate to form 1-acyl-sn-glycerol 3-phosphate (lysophosphatidic acid or LPA). Third, the enzyme 1-acyl-sn-glycerol-3-phosphate acyltransferase converts LPA into phosphatidic acid (PA or 1,2-diacyl-sn-glycerol 3-phosphate) by esterifying an acyl-group to the sn-2 position of the glycerol backbone. PA is then transferred to the inner mitochondrial membrane to continue cardiolipin synthesis. Fourth, magnesium-dependent phosphatidate cytidylyltransferase catalyzes the conversion of PA into CDP-diacylglycerol. Fifth, CDP-diacylglycerol--glycerol-3-phosphate 3-phosphatidyltransferase synthesizes phosphatidylglycerophosphate (PGP). Sixth, phosphatidylglycerophosphatase and protein-tyrosine phosphatase dephosphorylates PGP to form phosphatidylglycerol (PG). Last, cardiolipin synthase catalyzes the synthesis of cardiolipin by transferring a phosphatidyl group from a second CDP-diacylglycerol to PG. It requires a divalent metal cation cofactor.

## References
PMID 3027100, PMID 3755721, PMID 3015943, PMID 1721057, PMID 16682971, PMID 16141072